Vitamin B12 metabolism in Helicobacter pylori NQ1707
Subsystem of AGORA2 Helicobacter pylori NQ1707, a genome-scale metabolic model of Helicobacter pylori NQ1707, version 2.01. It holds 12 reactions and 2 genes.
Reactions are grouped by the subsystem they have in other AGORA2 strains.

reaction | equation | compartment | EC | gene rule | PMID
Cobinamide adenyltransferase | ATP + Cobinamide + H+ <=> Adenosyl cobinamide + triphosphate(5-) | cytoplasm | 2.5.1.17 | - | -
Adenosyl cobinamide kinase | Adenosyl cobinamide + ATP => Adenosyl cobinamide phosphate + ADP + H+ | cytoplasm | 2.7.1.156 | - | -
Adenosyl cobinamide phosphate guanyltransferase | Adenosyl cobinamide phosphate + GTP + H+ => Adenosine-GDP-cobinamide + Diphosphate | cytoplasm | 2.7.1.156 | - | -
Adenosylcobalamin 5-phosphate synthase | Adenosine-GDP-cobinamide + N1-(alpha-D-ribosyl)-5,6-dimethylbenzimidazole => Adenosylcobalamin + GMP + H+ | cytoplasm | 3.1.3.73 | - | -
precorrin-8X methylmutase | cobalt-precorrin 8 <=> Cobyrinate | cytoplasm | 5.4.1.2 | HPNQ1707_RS05510 | -
Oxygen Independent coproporphyrinogen-III oxidase | 2 S-Adenosyl-L-methionine + Coproporphyrinogen III => 2 CO2 + 2 5-Deoxyadenosine + 2 L-methionine + Protoporphyrinogen IX | cytoplasm | 1.3.99.22 | HPNQ1707_RS04545 | -
protoporphyrinogen oxidase (anaerobic) | 3 Fumarate + Protoporphyrinogen IX => Protoporphyrin + 3 Succinate | cytoplasm | 1.3.3.4 | - | -
precorrin-8X methylmutase | H+ + Precorrin 8 => Hydrogenobyrinate | cytoplasm | 5.4.1.2 | HPNQ1707_RS05510 | -
alpha-ribazole 5-phosphate phosphatase | N1-(5-Phospho-alpha-D-ribosyl)-5,6-dimethylbenzimidazole + H2O => phosphate + N1-(alpha-D-ribosyl)-5,6-dimethylbenzimidazole | cytoplasm | 3.1.3.- | - | -
uroporphyrinogen methyltransferase | 2 S-Adenosyl-L-methionine + Uroporphyrinogen III => 2 S-Adenosyl-L-homocysteine + dihydrosirohydrochlorin + H+ | cytoplasm | 2.1.1.107 | - | -
sirohydrochlorin dehydrogenase (NAD) | dihydrosirohydrochlorin + NAD+ => H+ + NADH + sirohydrochlorin | cytoplasm | 1.3.1.76, 2.1.1.107 | - | -
sirohydrochlorin ferrochelatase | Fe2+ + sirohydrochlorin => 3 H+ + Siroheme | cytoplasm | 2.1.1.107, 1.3.1.76, 4.99.1.4 | - | -

Genes: HPNQ1707_RS05510, HPNQ1707_RS04545